Cardiolipin Biosynthesis CL(10:0/14:0/16:0/16:0) (SMP0177476, PW179168)

Organism: Homo sapiens
Category: Metabolite Pathway / Metabolic

Description
Cardiolipin (CL) is an important component of the inner mitochondrial membrane where it constitutes about 20% of the total lipid composition. It is essential for the optimal function of numerous enzymes that are involved in mitochondrial energy metabolism (Wikipedia). Cardiolipin biosynthesis occurs mainly in the mitochondria, but there also exists an alternative synthesis route for CDP-diacylglycerol that takes place in the endoplasmic reticulum. This second route may supplement this pathway. All membrane-localized enzymes are coloured dark green in the image. First, dihydroxyacetone phosphate (or glycerone phosphate) from glycolysis is used by the cytosolic enzyme glycerol-3-phosphate dehydrogenase [NAD(+)] to synthesize sn-glycerol 3-phosphate. Second, the mitochondrial outer membrane enzyme glycerol-3-phosphate acyltransferase esterifies an acyl-group to the sn-1 position of sn-glycerol 3-phosphate to form 1-acyl-sn-glycerol 3-phosphate (lysophosphatidic acid or LPA). Third, the enzyme 1-acyl-sn-glycerol-3-phosphate acyltransferase converts LPA into phosphatidic acid (PA or 1,2-diacyl-sn-glycerol 3-phosphate) by esterifying an acyl-group to the sn-2 position of the glycerol backbone. PA is then transferred to the inner mitochondrial membrane to continue cardiolipin synthesis. Fourth, magnesium-dependent phosphatidate cytidylyltransferase catalyzes the conversion of PA into CDP-diacylglycerol. Fifth, CDP-diacylglycerol--glycerol-3-phosphate 3-phosphatidyltransferase synthesizes phosphatidylglycerophosphate (PGP). Sixth, phosphatidylglycerophosphatase and protein-tyrosine phosphatase dephosphorylates PGP to form phosphatidylglycerol (PG). Last, cardiolipin synthase catalyzes the synthesis of cardiolipin by transferring a phosphatidyl group from a second CDP-diacylglycerol to PG. It requires a divalent metal cation cofactor.

Reactions among these elements
1. Dihydroxyacetone phosphate + NADH => Glycerol 3-phosphate + NAD; catalyst: Glycerol-3-phosphate dehydrogenase [NAD(+)], cytoplasmic (GPD1)
2. Decanoyl-CoA + Glycerol 3-phosphate => Coenzyme A + LysoPA(10:0/0:0); catalyst: Glycerol-3-phosphate acyltransferase (GPAM), glycerol-3-phosphate acyltransferase
3. LysoPA(10:0/0:0) + Tetradecanoyl-CoA  => Coenzyme A + PA(10:0/14:0); catalyst: 1-Acyl-sn-glycerol-3-phosphate acyltransferase epsilon

Proteins
Glycerol-3-phosphate dehydrogenase [NAD(+)], cytoplasmic (GPD1, P21695); 1-Acyl-sn-glycerol-3-phosphate acyltransferase epsilon (AGPAT5, Q9NUQ2); Phosphatidate cytidylyltransferase 2 (CDS2, O95674); CDP-diacylglycerol--glycerol-3-phosphate 3-phosphatidyltransferase, mitochondrial (PGS1, Q32NB8); Phosphatidylglycerophosphatase and protein-tyrosine phosphatase 1 (PTPMT1, Q8WUK0); Cardiolipin synthase (CRLS1, Q9UJA2); Glycerol-3-phosphate acyltransferase

Genes in the diagram
GPAM

Metabolites
CDP-DG(10:0/14:0); CDP-DG(16:0/16:0); Coenzyme A; Cytidine monophosphate; Cytidine triphosphate; Decanoyl-CoA; Dihydroxyacetone phosphate; Glycerol 3-phosphate; Hydrogen Ion; LysoPA(10:0/0:0); NAD; NADH; PA(10:0/14:0); PG(16:0/16:0); PGP(10:0/14:0); Phosphate; Pyrophosphate; Tetradecanoyl-CoA ; Water

References
PMID 16678169, PMID 21173190, PMID 22409430, PMID 18238778, PMID 16460752, PMID 24549054, PMID 7772607, PMID 14702039, PMID 17974005